type IV lipoteichoic acid biosynthesis (S. pneumoniae) in Holdemania filiformis DSM 12042
Subsystem of Generated by homology with MetaCyc database (JunGeng/Microbiota-D3), a genome-scale metabolic model of Holdemania filiformis DSM 12042. It holds 5 reactions and 10 genes.

reaction | equation | compartment | EC | gene rule | PMID
1,2-diacylglycerol 3-alpha-glucosyltransferase;alpha-monoglucosyldiacylglycerol synthase | UDP-alpha-D-glucose + 1,2-Diacyl-sn-glycerol → 1,2-Diacyl-3-O-(alpha-D-glucopyranosyl)-sn-glycerol + H+ + UDP | system | 2.4.1.337 | WP_006058905.1 | -
type IV teichoic acid flippase | → | several | - | WP_039864411.1 | -
Rbo-P-Glc-AATGal-PP-undecaprenol N-acetyl-D-galactosamine transferase | UDP-N-acetyl-alpha-D-galactosamine + (Rib-ol)-P-Glc-AATGal-PP-undecaprenol → GalNAc-(Rib-ol)-P-Glc-AATGal-PP-undecaprenol + H+ + UDP | system | - | WP_006058715.1 or WP_006059225.1 or WP_006059925.1 or WP_006059934.1 or WP_039864846.1 or WP_083787612.1 | -
GalNAc-Rbo-P-Glc-AATGal-PP-undecaprenol N-acetyl-D-galactosamine transferase | UDP-N-acetyl-alpha-D-galactosamine + GalNAc-(Rib-ol)-P-Glc-AATGal-PP-undecaprenol → GalNAc-GalNAc-(Rib-ol)-P-Glc-AATGal-PP-undecaprenol + H+ + UDP | system | - | WP_006059938.1 | -
GalNAc-GalNAc-Rbo-P-Glc-AATGal-PP-undecaprenol phosphocholine transferase | CDP-choline + GalNAc-GalNAc-(Rib-ol)-P-Glc-AATGal-PP-undecaprenol → CMP + (Chol-P-GalNAc)-GalNAc-(Rib-ol)-P-Glc-AATGal-PP-undecaprenol + H+ | system | - | WP_006060376.1 | -

Genes: WP_006058905.1, WP_039864411.1, WP_006060376.1, WP_006059938.1, WP_006058715.1, WP_006059225.1, WP_006059925.1, WP_006059934.1, WP_039864846.1, WP_083787612.1